N-Glycan biosynthesis in Chlorobaculum parvum (strain NCIB 8327)
Subsystem of Path2Models BMID000000141912, a genome-scale metabolic model of Chlorobaculum parvum (strain NCIB 8327). It holds 1 reaction and 1 gene.
The model assigns no subsystems; reactions are grouped by the KEGG pathway of their KEGG reaction, so a group may be only a fragment of its pathway. Arrows are two-way because the pipeline did not curate directions.

reaction | equation | compartment | EC | gene rule | PMID
MNXR59218_i: GDPmannose:dolichyl-phosphate O-beta-D-mannosyltransferase | H(+) + GDP-alpha-D-mannose + Dolichyl phosphate <-> Dolichyl phosphate D-mannose + GDP(2-) | intracellular | 2.4.1.83 | Cpar_1895 | -